KBase model GCF_001029265.1: Valine, leucine and isoleucine biosynthesis
Organism: Spiroplasma eriocheiris
3 reactions.
The model file names no subsystems; reactions are grouped by the subsystem or pathway that their identifiers have in BiGG, VMH, KEGG or MetaCyc, so a group may be only a fragment of its pathway.

- H2O + Acetyl-CoA + 3-Methyl-2-oxobutanoate → CoA + H+ + 2-Isopropylmalate in the cytosol. acetyl-CoA:3-methyl-2-oxobutanoate C-acetyltransferase (thioester-hydrolysing, carboxymethyl-forming) (EC 2.3.3.13, 4.1.3.12), no gene assigned.
- 2,3-Dihydroxy-3-methylvalerate → H2O + 3MOP in the cytosol. (R)-2,3-Dihydroxy-3-methylpentanoate hydro-lyase (EC 4.2.1.9), no gene assigned.
- NADH + NH3 + H+ + 3MOP → H2O + NAD + L-Isoleucine in the cytosol. L-Isoleucine:NAD+ oxidoreductase(deaminating) (EC 1.4.1.9), no gene assigned.